Pathway: Biosynthesis of nucleotide sugars - Streptococcus alactolyticus
KEGG pathway sacy01250
Organism: Streptococcus alactolyticus (Prokaryotes > Bacteria > Bacilli > Streptococcus)
Projected from a reference pathway through KEGG orthologs, so not all of it need apply to this organism.
Class: Pathway map

## UDP-MurNAc biosynthesis, Fru-6P => UDP-MurNAc (module M00995, complete in this genome)
Step 1: D-Fructose 6-phosphate => D-Glucosamine 6-phosphate. L-Glutamine + D-Fructose 6-phosphate <=> L-Glutamate + D-Glucosamine 6-phosphate (R00768, EC 2.6.1.16). Catalysed by glutamine---fructose-6-phosphate transaminase (isomerizing): O6R09_04195, glmS (O6R09_05035).
Step 2: D-Glucosamine 6-phosphate => alpha-D-Glucosamine 1-phosphate. alpha-D-Glucosamine 1-phosphate <=> D-Glucosamine 6-phosphate (R02060, EC 5.4.2.10). Catalysed by phosphoglucosamine mutase: glmM (O6R09_06130).
Step 3: alpha-D-Glucosamine 1-phosphate => N-Acetyl-alpha-D-glucosamine 1-phosphate. Acetyl-CoA + alpha-D-Glucosamine 1-phosphate <=> CoA + N-Acetyl-alpha-D-glucosamine 1-phosphate (R05332, EC 2.3.1.157). Catalysed by bifunctional UDP-N-acetylglucosamine pyrophosphorylase / glucosamine-1-phosphate N-acetyltransferase: glmU (O6R09_06975).
Step 4: N-Acetyl-alpha-D-glucosamine 1-phosphate => UDP-N-acetyl-alpha-D-glucosamine. UTP + N-Acetyl-alpha-D-glucosamine 1-phosphate <=> Diphosphate + UDP-N-acetyl-alpha-D-glucosamine (R00416, EC 2.7.7.23). Catalysed by bifunctional UDP-N-acetylglucosamine pyrophosphorylase / glucosamine-1-phosphate N-acetyltransferase: glmU.
Step 5: UDP-N-acetyl-alpha-D-glucosamine => UDP-N-acetyl-3-(1-carboxyvinyl)-D-glucosamine. Phosphoenolpyruvate + UDP-N-acetyl-alpha-D-glucosamine <=> UDP-N-acetyl-3-(1-carboxyvinyl)-D-glucosamine + Orthophosphate (R00660, EC 2.5.1.7). Catalysed by UDP-N-acetylglucosamine 1-carboxyvinyltransferase: O6R09_03090, murA (O6R09_03290).
Step 6: UDP-N-acetyl-3-(1-carboxyvinyl)-D-glucosamine => UDP-N-acetylmuramate. UDP-N-acetylmuramate + NAD+ <=> UDP-N-acetyl-3-(1-carboxyvinyl)-D-glucosamine + NADH + H+ (R03191, EC 1.3.1.98). Catalysed by UDP-N-acetylmuramate dehydrogenase: murB (O6R09_03995). Alternatively: UDP-N-acetylmuramate + NADP+ <=> UDP-N-acetyl-3-(1-carboxyvinyl)-D-glucosamine + NADPH + H+ (R03192, EC 1.3.1.98). Catalysed by UDP-N-acetylmuramate dehydrogenase: murB.

## dTDP-L-Rha biosynthesis, Glc-1P => dTDP-L-Rha (module M00793, complete in this genome)
Step 1: D-Glucose 1-phosphate => dTDP-glucose. dTTP + D-Glucose 1-phosphate <=> Diphosphate + dTDP-glucose (R02328, EC 2.7.7.24). Catalysed by glucose-1-phosphate thymidylyltransferase: rfbA (O6R09_03425).
Step 2: dTDP-glucose => dTDP-4-oxo-6-deoxy-D-glucose. dTDP-glucose <=> dTDP-4-oxo-6-deoxy-D-glucose + H2O (R06513, EC 4.2.1.46). Catalysed by dTDP-glucose 4,6-dehydratase: rfbB (O6R09_03435).
Step 3: dTDP-4-oxo-6-deoxy-D-glucose <=> dTDP-4-dehydro-beta-L-rhamnose (R06514, EC 5.1.3.13). Catalysed by dTDP-4-dehydrorhamnose 3,5-epimerase: O6R09_03430.
Step 4: dTDP-4-dehydro-beta-L-rhamnose => dTDP-L-rhamnose. dTDP-L-rhamnose + NADP+ <=> dTDP-4-dehydro-beta-L-rhamnose + NADPH + H+ (R02777, EC 1.1.1.133). Catalysed by dTDP-4-dehydrorhamnose reductase: rfbD (O6R09_05960).

## UDP-Glc biosynthesis, Glc => UDP-Glc (module M00549, complete in this genome)
Step 1: alpha-D-Glucose => alpha-D-Glucose 6-phosphate. ATP + alpha-D-Glucose <=> ADP + alpha-D-Glucose 6-phosphate (R01786, EC 2.7.1.2). Catalysed by glucokinase: O6R09_02470.
Step 2: alpha-D-Glucose 6-phosphate => D-Glucose 1-phosphate. D-Glucose 1-phosphate <=> alpha-D-Glucose 6-phosphate (R00959, EC 5.4.2.2). Catalysed by phosphoglucomutase: O6R09_04325.
Step 3: D-Glucose 1-phosphate => UDP-glucose. UTP + D-Glucose 1-phosphate <=> Diphosphate + UDP-glucose (R00289, EC 2.7.7.9). Catalysed by UTP--glucose-1-phosphate uridylyltransferase: galU (O6R09_08585).

## UDP-Gal biosynthesis, Gal => UDP-Gal (module M00554, complete in this genome)
Step 1: alpha-D-Galactose => alpha-D-Galactose 1-phosphate. ATP + alpha-D-Galactose <=> ADP + alpha-D-Galactose 1-phosphate (R01092, EC 2.7.1.6). Catalysed by galactokinase: O6R09_00925.
Step 2: alpha-D-Galactose 1-phosphate => UDP-alpha-D-galactose. UDP-glucose + alpha-D-Galactose 1-phosphate <=> D-Glucose 1-phosphate + UDP-alpha-D-galactose (R00955, EC 2.7.7.12). Catalysed by UDPglucose--hexose-1-phosphate uridylyltransferase: galT (O6R09_00930).

## UDP-Galf biosynthesis, UDP-Glc => UDP-Galf (module M01004, complete in this genome)
Step 1: UDP-glucose <=> UDP-alpha-D-galactose (R00291, EC 5.1.3.2). Catalysed by UDP-glucose 4-epimerase: galE (O6R09_00935).
Step 2: UDP-alpha-D-galactose <=> UDP-alpha-D-galactofuranose (R00505, EC 5.4.99.9). Catalysed by UDP-galactopyranose mutase: glf (O6R09_04180).

## Further reactions
D-Fructose 6-phosphate <=> D-Mannose 6-phosphate. D-Mannose 6-phosphate <=> D-Fructose 6-phosphate (R00772, EC 5.3.1.8). Catalysed by mannose-6-phosphate isomerase: manA (O6R09_00815).
UDP-glucose => UDP-glucuronate. UDP-glucose + H2O + 2 NAD+ <=> UDP-glucuronate + 2 NADH + 2 H+ (R00286, EC 1.1.1.22). Catalysed by UDPglucose 6-dehydrogenase: O6R09_03820.
D-Glucose 1-phosphate => ADP-glucose. ATP + D-Glucose 1-phosphate <=> Diphosphate + ADP-glucose (R00948, EC 2.7.7.27). Catalysed by glucose-1-phosphate adenylyltransferase: O6R09_03140, glgD (O6R09_03145).
alpha-D-Glucose 6-phosphate <=> D-Fructose 6-phosphate (R13199, EC 5.3.1.9). Catalysed by glucose-6-phosphate isomerase: O6R09_08635.
UDP-L-arabinose <=> UDP-L-arabinofuranose (R09009, EC 5.4.99.9). Catalysed by UDP-galactopyranose mutase: glf.
D-Fructose => D-Fructose 6-phosphate. ATP + D-Fructose <=> ADP + D-Fructose 6-phosphate (R00760, EC 2.7.1.4). Catalysed by fructokinase: O6R09_07775.

## Modules complete in this genome
UDP-Glc biosynthesis, Glc => UDP-Glc (M00549)
UDP-Gal biosynthesis, Gal => UDP-Gal (M00554)
dTDP-L-Rha biosynthesis, Glc-1P => dTDP-L-Rha (M00793)
UDP-GlcNAc biosynthesis, prokaryotes, Fru-6P => UDP-GlcNAc (M00909)
UDP-MurNAc biosynthesis, Fru-6P => UDP-MurNAc (M00995)
UDP-Galf biosynthesis, UDP-Glc => UDP-Galf (M01004)
